Pyrimidine metabolism in Melissococcus plutonius (strain DAT561)
Subsystem of Path2Models BMID000000141279, a genome-scale metabolic model of Melissococcus plutonius (strain DAT561). It holds 57 reactions and 42 genes.
The model assigns no subsystems; reactions are grouped by the KEGG pathway of their KEGG reaction, so a group may be only a fragment of its pathway. Arrows are two-way because the pipeline did not curate directions.

- UDP + ADP <=> ATP + UMP(2-) in the intracellular. ATP:UMP phosphotransferase (EC 2.7.4.14, 2.7.4.22, 2.7.4.25, 2.7.4.4), encoded by MPD5_0737 or MPD5_0887.
- uracil + 5-phosphoribosyl diphosphate <=> diphosphate(3-) + UMP(2-) in the intracellular. UMP:diphosphate phospho-alpha-D-ribosyltransferase (EC 2.4.2.9), encoded by MPD5_0504 or MPD5_0790.
- orotate + 5-phosphoribosyl diphosphate <=> diphosphate(3-) + orotidine 5'-phosphate(3-) in the intracellular. Orotidine-5'-phosphate:diphosphate phospho-alpha-D-ribosyl-transferase (EC 2.4.2.10), encoded by MPD5_0799.
- H(+) + orotidine 5'-phosphate(3-) <=> CO(2) + UMP(2-) in the intracellular. orotidine-5'-phosphate carboxy-lyase (UMP-forming) (EC 4.1.1.23), encoded by MPD5_0798.
- H(+) + ADP + UMP(2-) <=> uridine + ATP in the intracellular. ATP:uridine 5'-phosphotransferase (EC 2.7.1.48), encoded by MPD5_0405.
- 2 H(+) + UDP + UMP(2-) <=> UTP (3-) + uridine in the intracellular. UTP:uridine 5'-phosphotransferase (EC 2.7.1.48), encoded by MPD5_0405.
- H(+) + uridine + GTP <=> H(+) + GDP(2-) + UMP(2-) in the intracellular. GTP:uridine 5'-phosphotransferase (EC 2.7.1.48), encoded by MPD5_0405.
- H(+) + cytidine + GTP <=> H(+) + GDP(2-) + CMP in the intracellular. GTP:cytidine 5'-phosphotransferase (EC 2.7.1.-, 2.7.1.48), encoded by MPD5_0405.
- 2 H(+) + UMP(2-) + IDP <=> uridine + ITP(3-) in the intracellular. ITP:uridine 5'-phosphotransferase (EC 2.7.1.48), encoded by MPD5_0405.
- 2 H(+) + CMP + IDP <=> cytidine + ITP(3-) in the intracellular. ITP:cytidine 5'-phosphotransferase (EC 2.7.1.48), encoded by MPD5_0405.
- H(+) + CMP + ADP <=> ATP + cytidine in the intracellular. ATP:cytidine 5'-phosphotransferase (EC 2.7.1.-, 2.7.1.48, 2.7.1.76), encoded by MPD5_0405.
- 2 H(+) + UDP + CMP <=> UTP (3-) + cytidine in the intracellular. UTP:cytidine 5'-phosphotransferase (EC 2.7.1.48), encoded by MPD5_0405.
- H(+) + CMP + dADP <=> dATP + cytidine in the intracellular. dATP:cytidine 5'-phosphotransferase (EC 2.7.1.48), encoded by MPD5_0405.
- 2 H(+) + CMP + dGDP <=> cytidine + dGTP(3-) in the intracellular. dGTP:cytidine 5'-phosphotransferase (EC 2.7.1.48), encoded by MPD5_0405.
- 2 H(+) + dTDP + CMP <=> cytidine + dTTP(3-) in the intracellular. dTTP:cytidine 5'-phosphotransferase (EC 2.7.1.48), encoded by MPD5_0405.
- 2 H(+) + CMP + dCDP <=> cytidine + dCTP(3-) in the intracellular. dCTP:cytidine 5'-phosphotransferase (EC 2.7.1.48), encoded by MPD5_0405.
- 2 H(+) + CMP + dUDP <=> cytidine + dUTP(3-) in the intracellular. dUTP:cytidine 5'-phosphotransferase (EC 2.7.1.48), encoded by MPD5_0405.
- H(+) + H2O + cytidine <=> NH4(+) + uridine in the intracellular. Cytidine aminohydrolase (EC 3.5.4.5), encoded by MPD5_0207.
- 2 H(+) + CTP(3-) + ADP + phosphate <=> UTP (3-) + NH4(+) + ATP in the intracellular. UTP:ammonia ligase (ADP-forming) (EC 6.3.4.2), encoded by MPD5_0927.
- H(+) + H2O + 2'-deoxycytidine <=> NH4(+) + 2'-deoxyuridine in the intracellular. Deoxycytidine aminohydrolase (EC 3.5.4.14, 3.5.4.5), encoded by MPD5_0207.
- H(+) + dUMP + ADP <=> ATP + 2'-deoxyuridine in the intracellular. ATP:deoxyuridine 5'-phosphotransferase (EC 2.7.1.21, 2.7.1.76), encoded by MPD5_0499.
- 2'-deoxyuridine + phosphate <=> uracil + 2-deoxy-alpha-D-ribose 1-phosphate(2-) in the intracellular. deoxyuridine:orthophosphate 2-deoxy-D-ribosyltransferase (EC 2.4.2.1, 2.4.2.2, 2.4.2.23, 2.4.2.4), encoded by MPD5_0212 or MPD5_0213.
- diphosphate(3-) + A 3'-phosphopolynucleotide <=> UTP (3-) + A 3'-phosphopolynucleotide in the intracellular. UTP:RNA uridylyltransferase (EC 2.7.7.48, 2.7.7.52, 2.7.7.6), encoded by MPD5_0146 or MPD5_0221 or MPD5_0315 or MPD5_0316 or MPD5_0932.
- UDP + A 3'-phosphopolynucleotide <=> A 3'-phosphopolynucleotide + phosphate in the intracellular. polyribonucleotide:phosphate uridylyltransferase (EC 2.7.7.8), encoded by MPD5_1566.
- A 3'-phosphopolynucleotide + CTP(3-) <=> diphosphate(3-) + A 3'-phosphopolynucleotide in the intracellular. CTP:RNA cytidylyltransferase (DNA-directed) (EC 2.7.7.48, 2.7.7.6), encoded by MPD5_0146 or MPD5_0221 or MPD5_0315 or MPD5_0316 or MPD5_0932.
- CDP + A 3'-phosphopolynucleotide <=> A 3'-phosphopolynucleotide + phosphate in the intracellular. polyribonucleotide:phosphate cytidylyltransferase (EC 2.7.7.8), encoded by MPD5_1566.
- diphosphate(3-) + DNA <=> dCTP(3-) + DNA in the intracellular. Deoxycytidine triphosphate:DNA deoxynucleotidyltransferase (DNA-directed) (EC 2.7.7.7), encoded by MPD5_0002 or MPD5_0296 or MPD5_0433 or MPD5_0616 or MPD5_0706 or MPD5_1306 or MPD5_1311.
- 2 H(+) + dCDP + UMP(2-) <=> uridine + dCTP(3-) in the intracellular. dCTP:uridine 5'-phosphotransferase (EC 2.7.1.48), encoded by MPD5_0405.
- thioredoxin + CTP(3-) <=> thioredoxin disulfide + H2O + dCTP(3-) in the intracellular. 2'-Deoxyuridine 5'-triphosphate:oxydized-thioredoxin 2'-oxidoreductase (EC 1.17.4.2), encoded by MPD5_1300.
- thioredoxin + UDP <=> thioredoxin disulfide + H2O + dUDP in the intracellular. 2'-Deoxyuridine 5'-diphosphate:oxidized-thioredoxin 2'-oxidoreductase (EC 1.17.4.1), encoded by MPD5_1377 or MPD5_1378.
- 2 H(+) + dUDP + UMP(2-) <=> uridine + dUTP(3-) in the intracellular. dUTP:uridine 5'-phosphotransferase (EC 2.7.1.48), encoded by MPD5_0405.
- thioredoxin disulfide + H2O + dUTP(3-) <=> UTP (3-) + thioredoxin in the intracellular. 2'-Deoxyuridine 5'-triphosphate:oxydized-thioredoxin 2'-oxidoreductase (EC 1.17.4.2), encoded by MPD5_1300.
- H(+) + thioredoxin disulfide + NADPH <=> thioredoxin + NADP(+) in the intracellular. NADPH:oxidized-thioredoxin oxidoreductase (EC 1.6.4.5, 1.8.1.9), encoded by MPD5_0295 or MPD5_1000 or MPD5_1364.
- thioredoxin + CDP <=> thioredoxin disulfide + H2O + dCDP in the intracellular. 2'-Deoxycytidine diphosphate:oxidized-thioredoxin 2'-oxidoreductase (EC 1.17.4.1), encoded by MPD5_1377 or MPD5_1378.
- dCDP + ADP <=> dCMP(2-) + ATP in the intracellular. ATP:dCMP phosphotransferase (EC 2.7.4.14, 2.7.4.25, 2.7.4.-), encoded by MPD5_0887.
- H2O + dCDP <=> H(+) + dCMP(2-) + phosphate in the intracellular. dCDP nucleotidohydrolase (EC 3.6.1.12, 3.6.1.15, 3.6.1.19, 3.6.1.6, 3.6.1.9), encoded by MPD5_0887.
- 2 H(+) + CTP(3-) + ADP + L-glutamate + phosphate <=> UTP (3-) + H2O + ATP + L-glutamine zwitterion in the intracellular. UTP:L-glutamine amido-ligase (ADP-forming) (EC 6.3.4.2), encoded by MPD5_0927.
- H2O + 2 ATP + L-glutamine zwitterion + bicarbonate <=> 2 H(+) + carbamoyl phosphate(2-) + 2 ADP + L-glutamate + phosphate in the intracellular. hydrogen-carbonate:L-glutamine amido-ligase (ADP-forming, carbamate-phosphorylating) (EC 6.3.5.5), encoded by MPD5_0794 or MPD5_0795.
- H(+) + N-carbamoyl-L-aspartate(2-) + phosphate <=> carbamoyl phosphate(2-) + L-aspartate(1-) in the intracellular. carbamoyl-phosphate:L-aspartate carbamoyltransferase (EC 2.1.3.2), encoded by MPD5_0792.
- H2O + dUTP(3-) <=> H(+) + diphosphate(3-) + dUMP in the intracellular. dUTP nucleotidohydrolase (EC 3.6.1.19, 3.6.1.23), encoded by MPD5_0028.
- dUDP + ADP <=> dUMP + ATP in the intracellular. ATP:dUMP phosphotransferase (EC 2.7.4.14, 2.7.4.22, 2.7.4.25, 2.7.4.4, 2.7.4.9, 2.7.4.-), encoded by MPD5_1308.
- (6R)-5,10-methylenetetrahydrofolate + dUMP <=> dTMP + dihydrofolate(2-) in the intracellular. 5,10-Methylenetetrahydrofolate:dUMP C-methyltransferase (EC 2.1.1.45), encoded by MPD5_0868.
- dTDP + ADP <=> dTMP + ATP in the intracellular. ATP:dTMP phosphotransferase (EC 2.7.4.12, 2.7.4.9), encoded by MPD5_1308.
- H(+) + dTMP + ADP <=> ATP + thymidine in the intracellular. ATP:thymidine 5'-phosphotransferase (EC 2.7.1.21), encoded by MPD5_0499.
- diphosphate(3-) + DNA <=> dTTP(3-) + DNA in the intracellular. deoxythymidine triphosphate:DNA deoxynucleotidyltransferase (DNA-directed) (EC 2.7.7.7), encoded by MPD5_0002 or MPD5_0296 or MPD5_0433 or MPD5_0616 or MPD5_0706 or MPD5_1306 or MPD5_1311.
- 2 H(+) + dTDP + UMP(2-) <=> uridine + dTTP(3-) in the intracellular. dTTP:uridine 5'-phosphotransferase (EC 2.7.1.48), encoded by MPD5_0405.
- H(+) + dADP + UMP(2-) <=> dATP + uridine in the intracellular. dATP:uridine 5'-phosphotransferase (EC 2.7.1.48), encoded by MPD5_0405.
- 2 H(+) + dGDP + UMP(2-) <=> uridine + dGTP(3-) in the intracellular. dGTP:uridine 5'-phosphotransferase (EC 2.7.1.48), encoded by MPD5_0405.
- cytidine + phosphate <=> alpha-D-ribose 1-phosphate(2-) + cytosine in the intracellular. Cytidine:orthophosphate alpha-D-ribosyltransferase (EC 2.4.2.2), encoded by MPD5_1622.
- H2O + cytidine <=> beta-D-ribose + cytosine in the intracellular. Cytidine ribohydrolase (EC 3.2.2.1, 3.2.2.3, 3.2.2.8), encoded by MPD5_1622.
- orotate + succinate(2-) <=> (S)-dihydroorotate + fumarate(2-) in the intracellular. (S)-dihydroorotate:fumarate oxidoreductase (EC 1.3.98.1), encoded by MPD5_0797.
- H2O + (S)-dihydroorotate <=> H(+) + N-carbamoyl-L-aspartate(2-) in the intracellular. (S)-dihydroorotate amidohydrolase (EC 3.5.2.3), encoded by MPD5_0793.
- orotate + a quinol <=> a quinone + (S)-dihydroorotate in the intracellular. (S)-dihydroorotate:quinone oxidoreductase (EC 1.3.5.2), encoded by MPD5_0797.
- H(+) + NADH(2-) + orotate <=> (S)-dihydroorotate + NAD(+) in the intracellular. (S)-dihydroorotate:NAD+ oxidoreductase (EC 1.3.1.14, 1.3.3.2, 1.3.99.11), encoded by MPD5_0797.
- CDP + ADP <=> ATP + CMP in the intracellular. ATP:CMP phosphotransferase (EC 2.7.4.14, 2.7.4.25, 2.7.4.3), encoded by MPD5_0887.
- H2O + 2',3'-cyclic UMP <=> H(+) + 3'-UMP in the intracellular. 2',3'-Cyclic UMP 3'-nucleotidohydrolase (EC 3.1.4.16), encoded by MPD5_0382 or MPD5_0383.
- H2O + 2',3'-cyclic CMP <=> H(+) + 3'-CMP in the intracellular. 2',3'-Cyclic CMP 3'-nucleotidohydrolase (EC 3.1.4.16), encoded by MPD5_0382 or MPD5_0383.